KBase model GCF_000010065.1: Glycerolipid metabolism
Organism: Synechococcus elongatus PCC 6301
3 reactions and 3 genes.
The model file names no subsystems; reactions are grouped by the subsystem or pathway that their identifiers have in BiGG, VMH, KEGG or MetaCyc, so a group may be only a fragment of its pathway.

- NAD + Glycerol ⇌ NADH + H+ + Glycerone in the cytosol. glycerol:NAD+ 2-oxidoreductase (EC 1.1.1.6), encoded by SYC_RS12830 and SYC_RS09650.
- H2O + NAD + D-Glyceraldehyde → NADH + 2 H+ + Glycerate in the cytosol. D-Glyceraldehyde:NAD+ oxidoreductase (EC 1.2.1.3), encoded by SYC_RS05470.
- ATP + Glycerol → ADP + H+ + Glycerol-3-phosphate in the cytosol. ATP:glycerol 3-phosphotransferase (EC 2.7.1.30), no gene assigned.

Genes: SYC_RS12830, SYC_RS09650, SYC_RS05470